GCA_030284685.1 (dienerlab/2026_strain_course): 1,3-propanediol biosynthesis (engineered)
Organism: an organism or community that the file does not name
62 reactions and 5 genes.

1. ATP:D-glucose 6-phosphotransferase, EC 2.7.1.1, 2.7.1.2
   ATP + D-Glucose => H+ + ADP + D-glucose-6-phosphate  (cytosol)
   Genes: JASUZV010000005_1_82
   KEGG R00299; MetaNetX MNXR100612

2. D-glucose-6-phosphate aldose-ketose-isomerase, EC 5.3.1.9
   D-glucose-6-phosphate <=> D-fructose-6-phosphate  (cytosol)
   Genes: JASUZV010000011_1_42
   KEGG R00771; MetaNetX MNXR106678

3. ATP:D-fructose-6-phosphate 1-phosphotransferase, EC 2.7.1.11
   ATP + D-fructose-6-phosphate => H+ + ADP + D-fructose-1,6-bisphosphate  (cytosol)
   Genes: JASUZV010000012_1_24
   KEGG R00756; MetaNetX MNXR106666

4. D-fructose-1,6-bisphosphate D-glyceraldehyde-3-phosphate-lyase (glycerone-phosphate-forming), EC 4.1.2.13
   D-fructose-1,6-bisphosphate <=> Glycerone-phosphate + Glyceraldehyde3-phosphate  (cytosol)
   Genes: JASUZV010000009_1_113
   KEGG R01068; MetaNetX MNXR99459

5. sn-Glycerol-3-phosphate:NAD+ 2-oxidoreductase, EC 1.1.1.94
   H+ + NADH + Glycerone-phosphate => NAD + Glycerol-3-phosphate  (cytosol)
   Genes: JASUZV010000010_1_49
   KEGG R00842; MetaNetX MNXR99876

6. Sedoheptulose 1,7-bisphosphate D-glyceraldehyde-3-phosphate-lyase, EC 4.1.2.13
   Sedoheptulose 1,7-bisphosphate <=> Glycerone-phosphate + D-Erythrose4-phosphate  (cytosol)
   Genes: JASUZV010000009_1_113
   KEGG R01829; MetaNetX MNXR99461

7. D-Fructose 1-phosphate D-glyceraldehyde-3-phosphate-lyase, EC 4.1.2.13
   D-fructose-1-phosphate <=> Glycerone-phosphate + D-Glyceraldehyde  (cytosol)
   Genes: JASUZV010000009_1_113
   KEGG R02568; MetaNetX MNXR99460

8. beta-D-fructose-1,6-bisphosphate D-glyceraldehyde-3-phosphate-lyase (glycerone-phosphate-forming), EC 4.1.2.13
   1,6-di-O-phosphonato-beta-D-fructofuranose <=> Glycerone-phosphate + Glyceraldehyde3-phosphate  (cytosol)
   Genes: JASUZV010000009_1_113

9. CTP:D-fructose-6-phosphate 1-phosphotransferase, EC 2.7.1.11
   CTP + D-fructose-6-phosphate => H+ + CDP + D-fructose-1,6-bisphosphate  (cytosol)
   Genes: JASUZV010000012_1_24
   KEGG R00767; MetaNetX MNXR106674

10. UTP:D-fructose-6-phosphate 1-phosphotransferase, EC 2.7.1.11
   UTP + D-fructose-6-phosphate => H+ + UDP + D-fructose-1,6-bisphosphate  (cytosol)
   Genes: JASUZV010000012_1_24
   KEGG R00769; MetaNetX MNXR106676

11. ITP:D-fructose-6-phosphate 1-phosphotransferase, EC 2.7.1.11
   ITP + D-fructose-6-phosphate => H+ + IDP + D-fructose-1,6-bisphosphate  (cytosol)
   Genes: JASUZV010000012_1_24
   KEGG R00770; MetaNetX MNXR106677

12. beta-D-Glucose 6-phosphate ketol-isomerase, EC 5.3.1.9
   beta-D-Glucose 6-phosphate <=> D-fructose-6-phosphate  (cytosol)
   Genes: JASUZV010000011_1_42

13. alpha-D-Glucose 6-phosphate ketol-isomerase, EC 5.3.1.9
   D-glucose-6-phosphate <=> beta-D-Glucose 6-phosphate  (cytosol)
   Genes: JASUZV010000011_1_42

14. ITP:D-glucose 6-phosphotransferase, EC 2.7.1.1, 2.7.1.2
   D-Glucose + ITP => H+ + D-glucose-6-phosphate + IDP  (cytosol)
   Genes: JASUZV010000005_1_82
   KEGG R00725; MetaNetX MNXR105324

15. ATP:D-fructose 6-phosphotransferase, EC 2.7.1.1, 2.7.1.2
   ATP + D-Fructose => H+ + ADP + D-fructose-6-phosphate  (cytosol)
   Genes: JASUZV010000005_1_82
   KEGG R00760; MetaNetX MNXR106668

16. ITP:D-fructose 6-phosphotransferase, EC 2.7.1.1, 2.7.1.2
   ITP + D-Fructose => H+ + IDP + D-fructose-6-phosphate  (cytosol)
   Genes: JASUZV010000005_1_82
   KEGG R00876; MetaNetX MNXR106729

17. dATP:D-glucose 6-phosphotransferase, EC 2.7.1.1, 2.7.1.2
   D-Glucose + dATP => H+ + D-glucose-6-phosphate + dADP  (cytosol)
   Genes: JASUZV010000005_1_82
   KEGG R01139; MetaNetX MNXR105325

18. dATP:D-fructose 6-phosphotransferase, EC 2.7.1.1, 2.7.1.2
   D-Fructose + dATP => H+ + D-fructose-6-phosphate + dADP  (cytosol)
   Genes: JASUZV010000005_1_82
   KEGG R01140; MetaNetX MNXR106836

19. ATP:D-mannose 6-phosphotransferase, EC 2.7.1.1, 2.7.1.2
   ATP + D-Mannose => H+ + ADP + D-mannose-6-phosphate  (cytosol)
   Genes: JASUZV010000005_1_82
   KEGG R01326; MetaNetX MNXR95795

20. ITP:D-mannose 6-phosphotransferase, EC 2.7.1.1, 2.7.1.2
   ITP + D-Mannose => H+ + IDP + D-mannose-6-phosphate  (cytosol)
   Genes: JASUZV010000005_1_82
   KEGG R01327; MetaNetX MNXR105328

21. dATP:D-mannose 6-phosphotransferase, EC 2.7.1.1, 2.7.1.2
   dATP + D-Mannose => H+ + D-mannose-6-phosphate + dADP  (cytosol)
   Genes: JASUZV010000005_1_82
   KEGG R01330; MetaNetX MNXR105329

22. ATP:beta-D-glucose 6-phosphotransferase, EC 2.7.1.1, 2.7.1.2
   beta-D-Glucose + ATP => H+ + ADP + beta-D-Glucose 6-phosphate  (cytosol)
   Genes: JASUZV010000005_1_82
   KEGG R01600; MetaNetX MNXR107081

23. ATP:Sedoheptulose 7-phosphate 1-phosphotransferase, EC 2.7.1.11
   ATP + Sedoheptulose7-phosphate => H+ + ADP + Sedoheptulose 1,7-bisphosphate  (cytosol)
   Genes: JASUZV010000012_1_24
   KEGG R01843; MetaNetX MNXR102510

24. CTP:Sedoheptulose 7-phosphate 1-phosphotransferase, EC 2.7.1.11
   CTP + Sedoheptulose7-phosphate => H+ + CDP + Sedoheptulose 1,7-bisphosphate  (cytosol)
   Genes: JASUZV010000012_1_24

25. UTP:Sedoheptulose 7-phosphate 1-phosphotransferase, EC 2.7.1.11
   UTP + Sedoheptulose7-phosphate => H+ + UDP + Sedoheptulose 1,7-bisphosphate  (cytosol)
   Genes: JASUZV010000012_1_24

26. ITP:Sedoheptulose 7-phosphate 1-phosphotransferase, EC 2.7.1.11
   ITP + Sedoheptulose7-phosphate => H+ + IDP + Sedoheptulose 1,7-bisphosphate  (cytosol)
   Genes: JASUZV010000012_1_24

27. ATP:D-glucosamine 6-phosphotransferase, EC 2.7.1.1, 2.7.1.2
   ATP + GLUM => H+ + ADP + D-Glucosamine phosphate  (cytosol)
   Genes: JASUZV010000005_1_82
   KEGG R01961; MetaNetX MNXR100613

28. ITP:D-glucosamine 6-phosphotransferase, EC 2.7.1.1, 2.7.1.2
   ITP + GLUM => H+ + IDP + D-Glucosamine phosphate  (cytosol)
   Genes: JASUZV010000005_1_82
   KEGG R01964; MetaNetX MNXR105330

29. dATP:D-glucosamine 6-phosphotransferase, EC 2.7.1.1, 2.7.1.2
   dATP + GLUM => H+ + D-Glucosamine phosphate + dADP  (cytosol)
   Genes: JASUZV010000005_1_82
   KEGG R01965; MetaNetX MNXR105331

30. ATP:D-hexose 6-phosphotransferase, EC 2.7.1.1, 2.7.1.2
   ATP + D-Hexose => ADP + D-Hexose 6-phosphate  (cytosol)
   Genes: JASUZV010000005_1_82
   KEGG R02848; MetaNetX MNXR107773

31. ITP:D-hexose 6-phosphotransferase, EC 2.7.1.1, 2.7.1.2
   ITP + D-Hexose => IDP + D-Hexose 6-phosphate  (cytosol)
   Genes: JASUZV010000005_1_82
   KEGG R02849; MetaNetX MNXR107774

32. dATP:D-hexose 6-phosphotransferase, EC 2.7.1.1, 2.7.1.2
   dATP + D-Hexose => dADP + D-Hexose 6-phosphate  (cytosol)
   Genes: JASUZV010000005_1_82
   KEGG R02850; MetaNetX MNXR107775

33. ATP:D-hexose 6-phosphotransferase, EC 2.7.1.1, 2.7.1.2
   ATP + Sorbitol => H+ + ADP + Sorbitol 6-phosphate  (cytosol)
   Genes: JASUZV010000005_1_82
   KEGG R02865; MetaNetX MNXR107786

34. ITP:D-hexose 6-phosphotransferase, EC 2.7.1.1, 2.7.1.2
   ITP + Sorbitol => H+ + IDP + Sorbitol 6-phosphate  (cytosol)
   Genes: JASUZV010000005_1_82
   KEGG R02867; MetaNetX MNXR107788

35. dATP:D-hexose 6-phosphotransferase, EC 2.7.1.1, 2.7.1.2
   dATP + Sorbitol => H+ + dADP + Sorbitol 6-phosphate  (cytosol)
   Genes: JASUZV010000005_1_82
   KEGG R02868; MetaNetX MNXR107789

36. ATP:D-tagatose-6-phosphate 1-phosphotransferase, EC 2.7.1.11
   ATP + D-Tagatose 6-phosphate => H+ + ADP + D-Tagatose 1,6-biphosphate  (cytosol)
   Genes: JASUZV010000012_1_24
   KEGG R03236; MetaNetX MNXR102509

37. CTP:D-Tagatose 6-phosphate 1-phosphotransferase, EC 2.7.1.11
   CTP + D-Tagatose 6-phosphate => H+ + CDP + D-Tagatose 1,6-biphosphate  (cytosol)
   Genes: JASUZV010000012_1_24
   KEGG R03237; MetaNetX MNXR108039

38. UTP:D-Tagatose 6-phosphate 1-phosphotransferase, EC 2.7.1.11
   UTP + D-Tagatose 6-phosphate => H+ + UDP + D-Tagatose 1,6-biphosphate  (cytosol)
   Genes: JASUZV010000012_1_24
   KEGG R03238; MetaNetX MNXR108040

39. ITP:D-Tagatose 6-phosphate 1-phosphotransferase, EC 2.7.1.11
   ITP + D-Tagatose 6-phosphate => H+ + IDP + D-Tagatose 1,6-biphosphate  (cytosol)
   Genes: JASUZV010000012_1_24
   KEGG R03239; MetaNetX MNXR108041

40. ITP:D-glucose 6-phosphotransferase, EC 2.7.1.1, 2.7.1.2
   ITP + ALPHA-D-GLUCOSE => H+ + IDP + 6-O-phosphonato-alpha-D-glucopyranose  (cytosol)
   Genes: JASUZV010000005_1_82

41. alpha-D-Glucose 6-phosphate ketol-isomerase, EC 5.3.1.9
   6-O-phosphonato-alpha-D-glucopyranose <=> 6-O-phosphonato-beta-D-fructofuranose  (cytosol)
   Genes: JASUZV010000011_1_42

42. CTP:D-fructose-6-phosphate 1-phosphotransferase, EC 2.7.1.11
   CTP + 6-O-phosphonato-beta-D-fructofuranose => H+ + CDP + 1,6-di-O-phosphonato-beta-D-fructofuranose  (cytosol)
   Genes: JASUZV010000012_1_24

43. UTP:D-fructose-6-phosphate 1-phosphotransferase, EC 2.7.1.11
   UTP + 6-O-phosphonato-beta-D-fructofuranose => H+ + UDP + 1,6-di-O-phosphonato-beta-D-fructofuranose  (cytosol)
   Genes: JASUZV010000012_1_24

44. ITP:D-fructose-6-phosphate 1-phosphotransferase, EC 2.7.1.11
   ITP + 6-O-phosphonato-beta-D-fructofuranose => H+ + IDP + 1,6-di-O-phosphonato-beta-D-fructofuranose  (cytosol)
   Genes: JASUZV010000012_1_24

45. ATP:D-fructose-6-phosphate 1-phosphotransferase, EC 2.7.1.11
   ATP + 6-O-phosphonato-beta-D-fructofuranose => H+ + ADP + 1,6-di-O-phosphonato-beta-D-fructofuranose  (cytosol)
   Genes: JASUZV010000012_1_24

46. ITP:D-glucose 6-phosphotransferase, EC 2.7.1.1, 2.7.1.2
   beta-D-Glucose + ITP => H+ + IDP + beta-D-Glucose 6-phosphate  (cytosol)
   Genes: JASUZV010000005_1_82

47. ATP:D-fructose 6-phosphotransferase, EC 2.7.1.1, 2.7.1.2
   ATP + D-Fructose => H+ + ADP + 6-O-phosphonato-beta-D-fructofuranose  (cytosol)
   Genes: JASUZV010000005_1_82

48. ITP:D-fructose 6-phosphotransferase, EC 2.7.1.1, 2.7.1.2
   ITP + D-Fructose => H+ + IDP + 6-O-phosphonato-beta-D-fructofuranose  (cytosol)
   Genes: JASUZV010000005_1_82

49. dATP:D-glucose 6-phosphotransferase, EC 2.7.1.1, 2.7.1.2
   dATP + ALPHA-D-GLUCOSE => H+ + dADP + 6-O-phosphonato-alpha-D-glucopyranose  (cytosol)
   Genes: JASUZV010000005_1_82

50. dATP:D-glucose 6-phosphotransferase, EC 2.7.1.1, 2.7.1.2
   beta-D-Glucose + dATP => H+ + dADP + beta-D-Glucose 6-phosphate  (cytosol)
   Genes: JASUZV010000005_1_82

51. dATP:D-fructose 6-phosphotransferase, EC 2.7.1.1, 2.7.1.2
   D-Fructose + dATP => H+ + dADP + 6-O-phosphonato-beta-D-fructofuranose  (cytosol)
   Genes: JASUZV010000005_1_82

52. ATP:D-mannose 6-phosphotransferase, EC 2.7.1.1, 2.7.1.2
   ATP + ALPHA-D-MANNOSE => H+ + ADP + D-mannose-6-phosphate  (cytosol)
   Genes: JASUZV010000005_1_82

53. ATP:D-mannose 6-phosphotransferase, EC 2.7.1.1, 2.7.1.2
   ATP + beta-D-Mannose => H+ + ADP + D-mannose-6-phosphate  (cytosol)
   Genes: JASUZV010000005_1_82

54. ITP:D-mannose 6-phosphotransferase, EC 2.7.1.1, 2.7.1.2
   ITP + ALPHA-D-MANNOSE => H+ + IDP + D-mannose-6-phosphate  (cytosol)
   Genes: JASUZV010000005_1_82

55. ITP:D-mannose 6-phosphotransferase, EC 2.7.1.1, 2.7.1.2
   ITP + beta-D-Mannose => H+ + IDP + D-mannose-6-phosphate  (cytosol)
   Genes: JASUZV010000005_1_82

56. dATP:D-mannose 6-phosphotransferase, EC 2.7.1.1, 2.7.1.2
   dATP + ALPHA-D-MANNOSE => H+ + D-mannose-6-phosphate + dADP  (cytosol)
   Genes: JASUZV010000005_1_82

57. dATP:D-mannose 6-phosphotransferase, EC 2.7.1.1, 2.7.1.2
   dATP + beta-D-Mannose => H+ + D-mannose-6-phosphate + dADP  (cytosol)
   Genes: JASUZV010000005_1_82

58. ATP:alpha-D-glucose 6-phosphotransferase, EC 2.7.1.1, 2.7.1.2
   ATP + ALPHA-D-GLUCOSE => H+ + ADP + 6-O-phosphonato-alpha-D-glucopyranose  (cytosol)
   Genes: JASUZV010000005_1_82

59. ATP:D-glucosamine 6-phosphotransferase, EC 2.7.1.1, 2.7.1.2
   ATP + beta-D-Glucosamine => H+ + ADP + D-Glucosamine phosphate  (cytosol)
   Genes: JASUZV010000005_1_82

60. ITP:D-glucosamine 6-phosphotransferase, EC 2.7.1.1, 2.7.1.2
   ITP + beta-D-Glucosamine => H+ + IDP + D-Glucosamine phosphate  (cytosol)
   Genes: JASUZV010000005_1_82

61. dATP:D-glucosamine 6-phosphotransferase, EC 2.7.1.1, 2.7.1.2
   dATP + beta-D-Glucosamine => H+ + D-Glucosamine phosphate + dADP  (cytosol)
   Genes: JASUZV010000005_1_82

62. ATP:D-fructose 6-phosphotransferase, EC 2.7.1.1, 2.7.1.2
   ATP + FRUCTOSE => H+ + ADP + 6-O-phosphonato-beta-D-fructofuranose  (cytosol)
   Genes: JASUZV010000005_1_82

Genes: JASUZV010000005_1_82, JASUZV010000012_1_24, JASUZV010000011_1_42, JASUZV010000010_1_49, JASUZV010000009_1_113